One subsystem of KBase model GCF_000817955.1, a genome-scale metabolic model of Geobacter pickeringii: 4 reactions and 4 genes.
The model file names no subsystems; reactions are grouped by the subsystem or pathway that their identifiers have in BiGG, VMH, KEGG or MetaCyc, so a group may be only a fragment of its pathway.

reaction | equation | compartment | EC | gene rule | PMID
(S)-lactaldehyde:NAD+ oxidoreductase | H2O + NAD + L-Lactaldehyde <=> NADH + 2 H+ + L-Lactate | cytosol | 1.2.1.-, 1.2.1.21, 1.2.1.22 | GPICK_RS12095 | -
Acetyl phosphate phosphohydrolase | H2O + Acetylphosphate => Phosphate + Acetate + H+ | cytosol | 3.6.1.7 | GPICK_RS11285 | -
(S)-Malate:NADP+ oxidoreductase(oxaloacetate-decarboxylating) | NADP + L-Malate => NADPH + CO2 + Pyruvate | cytosol | 1.1.1.40 | GPICK_RS08080 | -
ATP:pyruvate,phosphate phosphotransferase | ATP + Phosphate + Pyruvate <=> PPi + AMP + Phosphoenolpyruvate + 2 H+ | cytosol | 2.7.9.1 | GPICK_RS13550 | -

Subsystem: Pyruvate metabolism